Atrazine degradation in Pseudomonas aeruginosa LESB58
Subsystem of AGORA2 Pseudomonas aeruginosa LESB58, a genome-scale metabolic model of Pseudomonas aeruginosa LESB58, version 2.01. It holds 4 reactions and 6 genes.
Reactions are grouped by the subsystem they have in other AGORA2 strains.

1. biuret amidohydrolase (BUAMDH)
   Biuret + H2O ⇌ Allophanate + Ammonium  (cytoplasm)
   Genes: WP_003082260.1 or PLES_RS21640 or WP_003107059.1 or PLES_RS00115

2. Biuret amidohydrolase (BURTADH)
   Biuret + H2O + H+ ⇌ CO2 + Ammonium + Urea  (cytoplasm)
   Genes: WP_003082260.1 or PLES_RS21640 or WP_003107059.1 or PLES_RS00115

3. 4-(Ethylamino)-2-hydroxy-6-(isopropylamino)-1,3,5-triazine ethylaminohydrolase (EAHTZNEAH)
   H2O + H+ + Hydroxyatrazine ⇌ Ethylamine + N-Isopropylammelide  (cytoplasm)
   Genes: PLES_RS10235 or WP_012613884.1

4. 4-(Ethylamino)-2-hydroxy-6-(isopropylamino)-1,3,5-triazine ethylaminohydrolase (ETHAHISATEAH)
   2-Chloro-4-hydroxy-6-amino-1,3,5-triazine + H2O ⇌ Hydrochloric Acid + Ammelide  (cytoplasm)
   Genes: WP_012613884.1 or PLES_RS10235

Genes: WP_003082260.1, PLES_RS21640, WP_003107059.1, PLES_RS00115, PLES_RS10235, WP_012613884.1